metaCycRxns (SysBioChalmers/RAVEN): juniperonate biosynthesis
Organism: an organism or community that the file does not name
5 reactions.

1. RXN-13441, EC 2.3.1.199
   alpha-Linolenoyl-CoA + Malonyl-CoA + H+ -> CO2 + CoA + (11Z,14Z,17Z)-3-oxoeicosatrienoyl-CoA

2. RXN-12994, EC 1.1.1.330
   (11Z,14Z,17Z)-3-oxoeicosatrienoyl-CoA + NADH-P-OR-NOP + H+ -> (3R)-hydroxy-(11Z,14Z,17Z)-eicosatrienoyl-CoA + NAD(P)+

3. RXN-13001, EC 4.2.1.134
   (3R)-hydroxy-(11Z,14Z,17Z)-eicosatrienoyl-CoA -> (2E,11Z,14Z,17Z)-eicosatetraenoyl-CoA + H2O

4. RXN-12997, EC 1.3.1.93
   (2E,11Z,14Z,17Z)-eicosatetraenoyl-CoA + NADH + H+ -> (11Z,14Z,17Z)-eicosa-11,14,17-trienoyl-CoA + NAD

5. RXN-11678, EC 1.14.19.37
   (11Z,14Z,17Z)-eicosa-11,14,17-trienoyl-CoA + 2 FERROCYTOCHROME-B5 + O2 + 2 H+ -> (5Z,11Z,14Z,17Z)-eicosatetraenoyl-CoA + 2 Cytochromes-B-Oxidized + 2 H2O